L-homoserine biosynthesis in an organism or community that the file does not name
Subsystem of Leptolyngbya_sp.O-77 (paromita98/RECONSTRUCTION-OF-GENOME-SCALE-METABOLIC-MODEL), a genome-scale metabolic model of an organism or community that the file does not name. It holds 4 reactions and 2 genes.

- ATP + L-Aspartate ⇌ ADP + 4-Phospho-L-aspartate in the cytosol. ATP:L-aspartate 4-phosphotransferase (EC 2.7.2.4), no gene assigned.
- Phosphate + NADP + L-Aspartate4-semialdehyde ⇌ H+ + NADPH + 4-Phospho-L-aspartate in the cytosol. L-Aspartate-4-semialdehyde:NADP+ oxidoreductase (phosphorylating) (EC 1.2.1.11), encoded by NZ_AP017367_1_4142046_4141057.
- H+ + NADH + L-Aspartate4-semialdehyde → NAD + L-Homoserine in the cytosol. L-Homoserine:NAD+ oxidoreductase (EC 1.1.1.3), encoded by NZ_AP017367_1_4352718_4351468.
- H+ + NADPH + L-Aspartate4-semialdehyde → NADP + L-Homoserine in the cytosol. L-Homoserine:NADP+ oxidoreductase (EC 1.1.1.3), encoded by NZ_AP017367_1_4352718_4351468.

Genes: NZ_AP017367_1_4352718_4351468, NZ_AP017367_1_4142046_4141057